Pathway: Ether lipid metabolism - Variovorax paradoxus EPS
KEGG pathway vpe00565
Organism: Variovorax paradoxus EPS (Prokaryotes > Bacteria > Betaproteobacteria > Variovorax)
Genes are placed on KEGG's reference pathway by orthology. The organism may not use every step.
Class: Metabolism > Lipid metabolism

## Reactions
  O-1-Alk-1-enyl-2-acyl-sn-glycero-3-phosphoethanolamine => 1-(1-Alkenyl)-sn-glycero-3-phosphoethanolamine. O-1-Alk-1-enyl-2-acyl-sn-glycero-3-phosphoethanolamine + H2O <=> 1-(1-Alkenyl)-sn-glycero-3-phosphoethanolamine + Carboxylate (R07379, EC 3.1.1.4). Catalysed by phospholipase A1/A2: Varpa_0738.
  O-1-Alk-1-enyl-2-acyl-sn-glycero-3-phosphoethanolamine => 1-Alkenyl-2-acylglycerol. O-1-Alk-1-enyl-2-acyl-sn-glycero-3-phosphoethanolamine + H2O <=> 1-Alkenyl-2-acylglycerol + Ethanolamine phosphate (R07381, EC 3.1.4.3). Catalysed by phospholipase C: Varpa_1148, Varpa_1149, Varpa_3499, Varpa_1146.
  1-Radyl-2-acyl-sn-glycero-3-phosphocholine => 1-Organyl-2-lyso-sn-glycero-3-phosphocholine. 1-Radyl-2-acyl-sn-glycero-3-phosphocholine + H2O <=> 1-Organyl-2-lyso-sn-glycero-3-phosphocholine + Carboxylate (R07387, EC 3.1.1.4). Catalysed by phospholipase A1/A2: Varpa_0738.
